TRANSPORT, MITOCHONDRIAL in an organism or community that the file does not name (part 2 of 2)
Subsystem of AUG15_reduced_model_CF_ZeLa_P6_Bio144 (LewisLabUCSD/iCHO3K), a genome-scale metabolic model of an organism or community that the file does not name. It holds 290 reactions and 78 genes.

143. Isocitrate/citrate carrier, mitochondrial
   citrate [cytosol] + isocitrate [mitochondrion] <=> citrate [mitochondrion] + isocitrate [cytosol]
   Genes: Slc25a1

144. Mitochondrial Carrier (MC) TCDB:2.A.29.7.2
   citrate [mitochondrion] + oxalate [cytosol] <=> citrate [cytosol] + oxalate [mitochondrion]
   Genes: Slc25a1

145. HMR 4964
   H+ [cytosol] + citrate [cytosol] + (s)-malate(2-) [mitochondrion] => H+ [mitochondrion] + citrate [mitochondrion] + (s)-malate(2-) [cytosol]
   Genes: Slc25a1

146. Malate:sulfite antiport, mitochondrial
   sulfite [mitochondrion] + (s)-malate(2-) [cytosol] <=> sulfite [cytosol] + (s)-malate(2-) [mitochondrion]
   Genes: Slc25a10

147. malate transport, mitochondrial
   phosphate [mitochondrion] + (s)-malate(2-) [cytosol] <=> phosphate [cytosol] + (s)-malate(2-) [mitochondrion]
   Genes: Slc25a10

148. Malate:thiosulfate antiport, mitochondrial
   thiosulfate [mitochondrion] + (s)-malate(2-) [cytosol] <=> (s)-malate(2-) [mitochondrion] + thiosulfate [cytosol]
   Genes: Slc25a10

149. Isocitrate/malate carrier, mitochondrial
   isocitrate [mitochondrion] + (s)-malate(2-) [cytosol] <=> isocitrate [cytosol] + (s)-malate(2-) [mitochondrion]
   Genes: Slc25a1

150. Mitochondrial Carrier (MC) TCDB:2.A.29.7.2
   succinate [cytosol] + isocitrate [mitochondrion] <=> succinate [mitochondrion] + isocitrate [cytosol]
   Genes: Slc25a1

151. Mitochondrial Carrier (MC) TCDB:2.A.29.7.2
   isocitrate [mitochondrion] + oxalate [cytosol] <=> isocitrate [cytosol] + oxalate [mitochondrion]
   Genes: Slc25a1

152. Mitochondrial Carrier (MC) TCDB:2.A.29.7.2
   H+ [cytosol] + 2-oxoglutarate [mitochondrion] + isocitrate [cytosol] => H+ [mitochondrion] + 2-oxoglutarate [cytosol] + isocitrate [mitochondrion]
   Genes: Slc25a1

153. Mitochondrial Carrier (MC) TCDB:2.A.29.2.7
   2-oxoglutarate [cytosol] + phosphate [mitochondrion] <=> 2-oxoglutarate [mitochondrion] + phosphate [cytosol]
   Genes: Slc25a10

154. Mitochondrial Carrier (MC) TCDB:2.A.29.7.2
   H+ [cytosol] + 2-oxoglutarate [mitochondrion] + citrate [cytosol] => H+ [mitochondrion] + 2-oxoglutarate [cytosol] + citrate [mitochondrion]
   Genes: Slc25a1

155. Mitochondrial Carrier (MC) TCDB:2.A.29.2.1
   2-oxoglutarate [mitochondrion] + reduced glutathione [cytosol] <=> 2-oxoglutarate [cytosol] + reduced glutathione [mitochondrion]
   Genes: Slc25a11

156. Mitochondrial Carrier (MC) TCDB:2.A.29.2.7
   reduced glutathione [cytosol] + phosphate [mitochondrion] <=> phosphate [cytosol] + reduced glutathione [mitochondrion]
   Genes: Slc25a10

157. Mitochondrial Carrier (MC) TCDB:2.A.29.7.2
   isocitrate [mitochondrion] + phosphoenolpyruvate [cytosol] <=> isocitrate [cytosol] + phosphoenolpyruvate [mitochondrion]
   Genes: Slc25a1

158. Mitochondrial Carrier (MC) TCDB:2.A.29.7.2
   H+ [cytosol] + succinate [mitochondrion] + isocitrate [cytosol] => H+ [mitochondrion] + succinate [cytosol] + isocitrate [mitochondrion]
   Genes: Slc25a1

159. Mitochondrial Carrier (MC) TCDB:2.A.29.2.2
   succinate [cytosol] + sulfite [mitochondrion] <=> succinate [mitochondrion] + sulfite [cytosol]
   Genes: Slc25a10

160. Sulfite/malonoate carrier, mitochondrial
   sulfite [mitochondrion] + malonate; propanedioate [cytosol] <=> sulfite [cytosol] + malonate; propanedioate [mitochondrion]
   Genes: Slc25a10

161. Pi/malonoate carrier, mitochondrial
   phosphate [mitochondrion] + malonate; propanedioate [cytosol] <=> phosphate [cytosol] + malonate; propanedioate [mitochondrion]
   Genes: Slc25a10

162. Sulfate/malonoate carrier, mitochondrial
   sulfate [mitochondrion] + malonate; propanedioate [cytosol] <=> sulfate [cytosol] + malonate; propanedioate [mitochondrion]
   Genes: Slc25a10

163. Mitochondrial Carrier (MC) TCDB:2.A.29.7.2
   H+ [cytosol] + succinate [mitochondrion] + citrate [cytosol] => H+ [mitochondrion] + succinate [cytosol] + citrate [mitochondrion]
   Genes: Slc25a1

164. Mitochondrial Carrier (MC) TCDB:2.A.29.7.2
   H+ [cytosol] + isocitrate [cytosol] + (s)-malate(2-) [mitochondrion] => H+ [mitochondrion] + isocitrate [mitochondrion] + (s)-malate(2-) [cytosol]
   Genes: Slc25a1

165. Mitochondrial Carrier (MC) TCDB:2.A.29.7.2
   H+ [cytosol] + isocitrate [cytosol] + oxalate [mitochondrion] => H+ [mitochondrion] + isocitrate [mitochondrion] + oxalate [cytosol]
   Genes: Slc25a1

166. Mitochondrial Carrier (MC) TCDB:2.A.29.2.7
   phosphate [mitochondrion] + oxalate [cytosol] <=> phosphate [cytosol] + oxalate [mitochondrion]
   Genes: Slc25a10

167. Mitochondrial Carrier (MC) TCDB:2.A.29.7.2
   H+ [cytosol] + citrate [cytosol] + oxalate [mitochondrion] => H+ [mitochondrion] + citrate [mitochondrion] + oxalate [cytosol]
   Genes: Slc25a1

168. Mitochondrial Carrier (MC) TCDB:2.A.29.7.2
   H+ [cytosol] + oxalate [mitochondrion] + cis-aconitate(3-); (1z)-prop-1-ene-1,2,3-tricarboxylat [cytosol] => H+ [mitochondrion] + oxalate [cytosol] + cis-aconitate(3-); (1z)-prop-1-ene-1,2,3-tricarboxylat [mitochondrion]
   Genes: Slc25a1

169. Mitochondrial Carrier (MC) TCDB:2.A.29.7.2
   H+ [cytosol] + (s)-malate(2-) [mitochondrion] + cis-aconitate(3-); (1z)-prop-1-ene-1,2,3-tricarboxylat [cytosol] => H+ [mitochondrion] + (s)-malate(2-) [cytosol] + cis-aconitate(3-); (1z)-prop-1-ene-1,2,3-tricarboxylat [mitochondrion]
   Genes: Slc25a1

170. L-glutamine transport via electroneutral transporter
   l-glutamine [cytosol] => l-glutamine [mitochondrion]

171. glyoxylate transport, mitochondrial
   glyoxylate [cytosol] <=> glyoxylate [mitochondrion]

172. glycerol transport
   glycerol [cytosol] <=> glycerol [mitochondrion]

173. guanosine facilated transport in mitochondria
   guanosine [cytosol] <=> guanosine [mitochondrion]
   Genes: LOC100754792

174. GTP diffusion in mitochondrion
   gtp c10h12n5o14p3 [cytosol] <=> gtp c10h12n5o14p3 [mitochondrion]
   Genes: Slc25a36

175. Hydrogen sulfide diffusion between the cytosol and mitochondria
   hydrosulfide [cytosol] => hydrosulfide [mitochondrion]

176. 7Alpha-Hydroxycholest-4-En-3-One 12Alpha-Hydroxylase
   (25r)-3alpha,7alpha,12alpha-trihydroxy-5beta-cholestan-26-oyl coenzyme a [cytosol] <=> (25r)-3alpha,7alpha,12alpha-trihydroxy-5beta-cholestan-26-oyl coenzyme a [mitochondrion]
   Genes: LOC100770995

177. Cholate Coenzyme A Ligase
   cholate c [mitochondrion] => cholate c [cytosol]
   Genes: Slc27a5 or Slc27a2

178. Propanoyl Coenzyme A C-Acyltransferase
   3alpha,7alpha-dihydroxy-5beta-cholestanate [cytosol] <=> 3alpha,7alpha-dihydroxy-5beta-cholestanate [mitochondrion]
   Genes: LOC100754813 or Hadhb or Myo5b or Acaa2

179. HMR 4756
   protoporphyrin [cytosol] <=> protoporphyrin [mitochondrion]
   Genes: Abcb6

180. HMR_5420
   iron (fe2+) [cytosol] => iron (fe2+) [mitochondrion]
   Genes: Slc25a37 or Slc25a28

181. HMR 7757
   H+ [cytosol] + succinyl coenzyme a [cytosol] <=> H+ [mitochondrion] + succinyl-coa [mitochondrion]
   Genes: Dbi

182. HMR 7758
   H+ [cytosol] + choloyl-coa(4-) [cytosol] <=> H+ [mitochondrion] + choloyl-coa(4-) [mitochondrion]
   Genes: Dbi

183. Transport of Trans-Delta-2-Heptadecanoic Acid, Mitochondrial
   H+ [cytosol] + trans-delta-2-heptadecanoic acid [mitochondrion] => H+ [mitochondrion] + trans-delta-2-heptadecanoic acid [cytosol]
   Genes: Ucp1

184. Uncoupling protein
   H+ [mitochondrial intermembrane space] => H+ [mitochondrion]
   Genes: Slc25a14 or Ucp3 or Ucp3 or LOC100758980 or Slc25a14 or Ucp1 or Slc25a27

185. Indole 3 acetate mitochondrial transport via diffusion
   indole 3 acetate c10h8no2 [cytosol] <=> indole 3 acetate c10h8no2 [mitochondrion]

186. ITP diffusion in mitochondrion
   itp c10h11n4o14p3 [cytosol] <=> itp(3-) [mitochondrion]
   Genes: Slc25a36

187. L-lactate transport, mitochondrial
   H+ [cytosol] + (s)-lactate [cytosol] <=> H+ [mitochondrion] + (s)-lactate [mitochondrion]
   Genes: Slc16a1

188. Lysine mitochondrial transport via ornithine carrier
   H+ [mitochondrion] + l-lysinium(1+) [cytosol] <=> H+ [cytosol] + l-lysinium(1+) [mitochondrion]
   Genes: Slc25a15

189. transport of NAD into mitochondria
   NAD+ [cytosol] <=> NAD+ [mitochondrion]
   Genes: LOC100754521

190. sodium proton antiporter (H:NA is 1:1)
   H+ [mitochondrion] + sodium [cytosol] <=> H+ [cytosol] + sodium (1+) [mitochondrion]
   Genes: Slc9b2

191. calcium / sodium antiporter (1:3), mitochondrial
   3 sodium [cytosol] + calcium(2+) [mitochondrion] <=> calcium [cytosol] + 3 sodium (1+) [mitochondrion]
   Genes: Slc8a3 or Slc8a1 or Slc8a2

192. AMP, calcium cotransport
   amp c10h12n5o7p [cytosol] + calcium [cytosol] => amp c10h12n5o7p [mitochondrion] + calcium(2+) [mitochondrion]
   Genes: Slc25a23 or Slc25a24 or Slc25a25

193. Calcium uptake, mitochondrial
   calcium [cytosol] => calcium(2+) [mitochondrion]
   Genes: (Vdac3 or Vdac1 or Vdac2) and Mcub and Mcu and Micu1 and Micu2

194. phosphatidylcholine flippase
   atp c10h12n5o13p3 [cytosol] + h2o [cytosol] + phosphatidylcholine [mitochondrion] => H+ [cytosol] + phosphate [cytosol] + adp c10h12n5o10p2 [cytosol] + phosphatidylcholine [cytosol]
   Genes: (Atp8a1 or Atp8a2 or Atp8b1 or Atp8b2 or Atp8b3 or Atp8b4 or Atp9b or Atp10a or Atp10b or Atp11a or Atp11b or Atp11c) and (Tmem30a or Tmem30b)

195. Heme transport to cytosol via ABC system
   atp c10h12n5o13p3 [cytosol] + h2o [cytosol] + protoheme c34h30fen4o4 [mitochondrion] => H+ [cytosol] + phosphate [cytosol] + adp c10h12n5o10p2 [cytosol] + protoheme c34h30fen4o4 [cytosol]
   Genes: Abcb7

196. Transport of Phenylpyruvate via Proton Symport, Mitochondrial
   H+ [mitochondrion] + phenylpyruvate [mitochondrion] <=> H+ [cytosol] + phenylpyruvate [cytosol]
   Genes: Mpc1 or Mpc2

197. phosphate transporter, mitochondrial
   H+ [cytosol] + phosphate [cytosol] <=> H+ [mitochondrion] + phosphate [mitochondrion]
   Genes: Slc25a3

198. Postulated transport reaction
   9-octadecenoyl-coa; cis-9-octadecenoyl-coa [cytosol] <=> 9-octadecenoyl-coa; cis-9-octadecenoyl-coa [mitochondrion]

199. phosphatidylserine flippase
   atp c10h12n5o13p3 [cytosol] + h2o [cytosol] + phosphatidylserine [cytosol] => H+ [cytosol] + phosphate [cytosol] + adp c10h12n5o10p2 [cytosol] + phosphatidylserine [mitochondrion]
   Genes: Atp8a2 or Atp10a or Atp8a1

200. pyruvate mitochondrial transport via proton symport
   H+ [cytosol] + pyruvate [cytosol] <=> pyruvate [mitochondrion] + H+ [mitochondrion]
   Genes: Slc16a1

201. pyruvate transport, mitochondrial
   pyruvate [cytosol] <=> pyruvate [mitochondrion]
   Genes: Mpc1 and Mpc2

202. SameRxns016
   octadecenoate (n-c18:1); cis-9-octadecenoate [mitochondrion] <=> octadecenoate (n-c18:1) [extracellular space]

203. SameRxns017
   behenate, docosanoate [mitochondrion] <=> behenate, docosanoate [extracellular space]

204. SameRxns023
   hexacosanoyl-coa (n-c26:0coa) [mitochondrion] <=> hexacosanoyl coa n c260coa c47h82n7o17p3s [cytosol]

205. SameRxns024
   lignocerate; tetracosanoic acid [mitochondrion] <=> lignoceric acid [cytosol]

206. SameRxns026
   nervonyl coa; (z)-tetracos-15-enoyl coa [mitochondrion] <=> nervonyl coenzyme a [cytosol]

207. SameRxns029
   tetracosapentaenoyl coenzyme a, n-3 [mitochondrion] <=> tetracosapentaenoyl coenzyme a, n-3 [cytosol]

208. SameRxns032
   octadecanoate (n-c18:0) [mitochondrion] <=> octadecanoate (n-c18:0) [extracellular space]

209. SameRxns033
   arachidate [mitochondrion] <=> arachidic acid [extracellular space]

210. SameRxns088
   nmn c11h14n2o8p [mitochondrion] <=> nmn c11h14n2o8p [cytosol]

211. SameRxns090
   nicotinate d-ribonucleotide [mitochondrion] <=> nicotinate d-ribonucleotide [cytosol]

212. SameRxns091
   deamino-nad+ [mitochondrion] <=> deamino-nad+ [cytosol]

213. SameRxns100
   didp; 2'-deoxyinosine-5'-diphosphate(3-) [mitochondrion] <=> didp; 2'-deoxyinosine-5'-diphosphate(3-) [cytosol]

214. SameRxns101
   ditp(4-) [mitochondrion] <=> ditp(4-) [cytosol]

215. SameRxns102
   idp(3-) [mitochondrion] <=> idp c10h11n4o11p2 [cytosol]

216. 5,6,7,8-Tetrahydrofolate transport, diffusion, mitochondrial
   5,6,7,8-tetrahydrofolate [cytosol] <=> 5,6,7,8-tetrahydrofolate [mitochondrion]

217. thymd transport
   thymidine c10h14n2o5 [cytosol] <=> thymidine c10h14n2o5 [mitochondrion]
   Genes: LOC100754792

218. Uridine facilitated transport in mitochondria
   uridine [cytosol] <=> uridine [mitochondrion]
   Genes: LOC100754792

219. UTP diffusion in mitochondrion
   Uridine 5'-triphosphate [cytosol] <=> Uridine 5'-triphosphate [mitochondrion]
   Genes: Slc25a36

220. transport of ubiquinone into mitochondria
   ubiquinone-10 [cytosol] <=> ubiquinone-10 [mitochondrion]

221. Postulated transport reaction
   3-phospho-d-glycerate [mitochondrion] => 3-phospho-d-glycerate [cytosol]

222. Folate facilitated diffusion, mitochondrial
   folate [cytosol] => folate [mitochondrion]
   Genes: Slc25a32

223. Facilitated diffusion
   pantetheine [mitochondrion] <=> pantetheine [cytosol]

224. Tyrosine Vesicular transport
   l-tyrosine [cytosol] => l-tyrosine [mitochondrion]

225. Transport reaction
   l-serine [cytosol] <=> l-serine [mitochondrion]

226. Transport reaction
   l-cysteine [cytosol] => l-cysteine [mitochondrion]

227. Transport reaction
   H+ [cytosol] + l-phenylalanine [mitochondrion] => H+ [mitochondrion] + l-phenylalanine [cytosol]

228. Glycerol 3 phosphate mitochondrial transport
   phosphate [mitochondrion] + glycerol 3-phosphate [cytosol] => phosphate [cytosol] + glycerol 3-phosphate [mitochondrion]
   Genes: Slc37a1

229. Transport of trans-vaccenate, mitochondrial
   trans-vaccenate [peroxisome] <=> trans-vaccenate [mitochondrion]

230. Transport of cervonic acid, mitochondrial
   cervonic acid, c22:6 n-3 [peroxisome] <=> cervonic acid, c22:6 n-3 [mitochondrion]

231. Transport of c8:1fatty acyl-carnitine, mitochondrial
   c8:1fatty acyl-carnitine, derived from c18:4 [peroxisome] <=> c8:1fatty acyl-carnitine, derived from c18:4 [mitochondrion]

232. HMR 8505
   (s)-lactaldehyde [cytosol] <=> (s)-lactaldehyde [mitochondrion]

233. HMR 8510
   (r)-s-lactoylglutathionate(1-) [cytosol] <=> (r)-s-lactoylglutathionate(1-) [mitochondrion]

234. HMR_8562
   indole 3 acetaldehyde c10h9no [cytosol] <=> indole 3 acetaldehyde c10h9no [mitochondrion]

235. Transport of Phosphatidyl Glycerol Phosphate, Mitochondrial
   phosphatidyl glycerol phosphate [mitochondrion] <=> phosphatidyl glycerol phosphate [cytosol]

236. Transport of Phosphatidylglycerol, Endoplasmatic Reticulum
   phosphatidylglycerol(1-) [mitochondrion] <=> phosphatidylglycerol(1-) [cytosol]

237. HMR 0587
   cardiolipin [cytosol] <=> cardiolipin [mitochondrion]

238. cysteinesulfinate-aspartate mitochondrial shuttle
   l-aspartate(1-) [cytosol] + 3-sulfino-l-alanine [mitochondrion] <=> l-aspartate(1-) [mitochondrion] + 3-sulfino-l-alanine [cytosol]
   Genes: Slc25a13 or Slc25a12

239. aspartate-glutamate mitochondrial shuttle
   H+ [cytosol] + l-aspartate(1-) [mitochondrion] + l-glutamate(1-) [cytosol] <=> l-aspartate(1-) [cytosol] + H+ [mitochondrion] + l-glutamate(1-) [mitochondrion]
   Genes: Slc25a12 or Slc25a13

240. L-glutamate reversible transport via proton symport, mitochondrial
   H+ [cytosol] + l-glutamate(1-) [cytosol] <=> H+ [mitochondrion] + l-glutamate(1-) [mitochondrion]
   Genes: Slc25a18 or Slc25a22

241. Facilitated diffusion
   l-glutamate(1-) [mitochondrion] + l-proline [cytosol] <=> l-glutamate(1-) [cytosol] + l-proline [mitochondrion]

242. HMR 3864
   H+ [cytosol] + l-glutamate(1-) [cytosol] + 3-sulfino-l-alanine [mitochondrion] => H+ [mitochondrion] + l-glutamate(1-) [mitochondrion] + 3-sulfino-l-alanine [cytosol]
   Genes: Slc25a13 or Slc25a12

243. dADP transport via dCDP antiport
   dadp c10h12n5o9p2 [cytosol] + dcdp c9h12n3o10p2 [mitochondrion] <=> dadp c10h12n5o9p2 [mitochondrion] + dcdp c9h12n3o10p2 [cytosol]
   Genes: Slc25a19

244. dADP transport via dGDP antiport
   dadp c10h12n5o9p2 [cytosol] + dgdp c10h12n5o10p2 [mitochondrion] <=> dgdp c10h12n5o10p2 [cytosol] + dadp c10h12n5o9p2 [mitochondrion]
   Genes: Slc25a19

245. dUTP transport via dADP antiport
   dadp c10h12n5o9p2 [mitochondrion] + dutp c9h11n2o14p3 [cytosol] => dadp c10h12n5o9p2 [cytosol] + dutp c9h11n2o14p3 [mitochondrion]
   Genes: Slc25a19

246. dADP transport via ADP antiport
   adp c10h12n5o10p2 [mitochondrion] + dadp c10h12n5o9p2 [cytosol] => adp c10h12n5o10p2 [cytosol] + dadp c10h12n5o9p2 [mitochondrion]
   Genes: Slc25a19

247. dTTP transport via dADP antiport
   dadp c10h12n5o9p2 [mitochondrion] + dttp c10h13n2o14p3 [cytosol] => dadp c10h12n5o9p2 [cytosol] + dttp c10h13n2o14p3 [mitochondrion]
   Genes: Slc25a19

248. dADP transport via ATP antiport
   atp c10h12n5o13p3 [mitochondrion] + dadp c10h12n5o9p2 [cytosol] => atp c10h12n5o13p3 [cytosol] + dadp c10h12n5o9p2 [mitochondrion]
   Genes: Slc25a19

249. dCTP transport via dADP antiport
   dctp c9h12n3o13p3 [cytosol] + dadp c10h12n5o9p2 [mitochondrion] => dadp c10h12n5o9p2 [cytosol] + dctp c9h12n3o13p3 [mitochondrion]
   Genes: Slc25a19

250. dADP transport via dUDP antiport
   dadp c10h12n5o9p2 [cytosol] + dudp c9h11n2o11p2 [mitochondrion] <=> dadp c10h12n5o9p2 [mitochondrion] + dudp c9h11n2o11p2 [cytosol]
   Genes: Slc25a19

251. dGTP transport via dADP antiport
   dgtp c10h12n5o13p3 [cytosol] + dadp c10h12n5o9p2 [mitochondrion] => dadp c10h12n5o9p2 [cytosol] + dgtp c10h12n5o13p3 [mitochondrion]
   Genes: Slc25a19

252. dADP transport via dTDP antiport
   dadp c10h12n5o9p2 [cytosol] + dtdp c10h13n2o11p2 [mitochondrion] <=> dadp c10h12n5o9p2 [mitochondrion] + dtdp c10h13n2o11p2 [cytosol]
   Genes: Slc25a19

253. dATP transport via dADP antiport
   datp c10h12n5o12p3 [cytosol] + dadp c10h12n5o9p2 [mitochondrion] => dadp c10h12n5o9p2 [cytosol] + datp c10h12n5o12p3 [mitochondrion]
   Genes: Slc25a19

254. dUDP transport via dTDP antiport
   dtdp c10h13n2o11p2 [mitochondrion] + dudp c9h11n2o11p2 [cytosol] <=> dtdp c10h13n2o11p2 [cytosol] + dudp c9h11n2o11p2 [mitochondrion]
   Genes: Slc25a19

255. dTDP transport via ATP antiport
   atp c10h12n5o13p3 [mitochondrion] + dtdp c10h13n2o11p2 [cytosol] => atp c10h12n5o13p3 [cytosol] + dtdp c10h13n2o11p2 [mitochondrion]
   Genes: Slc25a19

256. dTDP transport via dGTP antiport
   dgdp c10h12n5o10p2 [mitochondrion] + dtdp c10h13n2o11p2 [cytosol] <=> dgdp c10h12n5o10p2 [cytosol] + dtdp c10h13n2o11p2 [mitochondrion]
   Genes: Slc25a19

257. dUDP transport via dGDP antiport
   dgdp c10h12n5o10p2 [mitochondrion] + dudp c9h11n2o11p2 [cytosol] <=> dgdp c10h12n5o10p2 [cytosol] + dudp c9h11n2o11p2 [mitochondrion]
   Genes: Slc25a19

258. dCDP transport via dGDP antiport
   dcdp c9h12n3o10p2 [cytosol] + dgdp c10h12n5o10p2 [mitochondrion] <=> dgdp c10h12n5o10p2 [cytosol] + dcdp c9h12n3o10p2 [mitochondrion]
   Genes: Slc25a19

259. dUDP transport via dCDP antiport
   dcdp c9h12n3o10p2 [mitochondrion] + dudp c9h11n2o11p2 [cytosol] <=> dcdp c9h12n3o10p2 [cytosol] + dudp c9h11n2o11p2 [mitochondrion]
   Genes: Slc25a19

260. dTDP transport via dCDP antiport
   dcdp c9h12n3o10p2 [mitochondrion] + dtdp c10h13n2o11p2 [cytosol] <=> dcdp c9h12n3o10p2 [cytosol] + dtdp c10h13n2o11p2 [mitochondrion]
   Genes: Slc25a19

261. dCDP transport via ADP antiport
   adp c10h12n5o10p2 [mitochondrion] + dcdp c9h12n3o10p2 [cytosol] => adp c10h12n5o10p2 [cytosol] + dcdp c9h12n3o10p2 [mitochondrion]
   Genes: Slc25a19

262. dATP transport via dCDP antiport
   datp c10h12n5o12p3 [cytosol] + dcdp c9h12n3o10p2 [mitochondrion] => datp c10h12n5o12p3 [mitochondrion] + dcdp c9h12n3o10p2 [cytosol]
   Genes: Slc25a19

263. dCDP transport via ATP antiport
   atp c10h12n5o13p3 [mitochondrion] + dcdp c9h12n3o10p2 [cytosol] => atp c10h12n5o13p3 [cytosol] + dcdp c9h12n3o10p2 [mitochondrion]
   Genes: Slc25a19

264. dUTP transport via dCDP antiport
   dcdp c9h12n3o10p2 [mitochondrion] + dutp c9h11n2o14p3 [cytosol] => dcdp c9h12n3o10p2 [cytosol] + dutp c9h11n2o14p3 [mitochondrion]
   Genes: Slc25a19

265. dTTP transport via dCDP antiport
   dcdp c9h12n3o10p2 [mitochondrion] + dttp c10h13n2o14p3 [cytosol] => dcdp c9h12n3o10p2 [cytosol] + dttp c10h13n2o14p3 [mitochondrion]
   Genes: Slc25a19

266. dCTP transport via dCDP antiport
   dctp c9h12n3o13p3 [cytosol] + dcdp c9h12n3o10p2 [mitochondrion] => dctp c9h12n3o13p3 [mitochondrion] + dcdp c9h12n3o10p2 [cytosol]
   Genes: Slc25a19

267. dGTP transport via dCDP antiport
   dgtp c10h12n5o13p3 [cytosol] + dcdp c9h12n3o10p2 [mitochondrion] => dgtp c10h12n5o13p3 [mitochondrion] + dcdp c9h12n3o10p2 [cytosol]
   Genes: Slc25a19

268. dUTP transport via dTDP antiport
   dtdp c10h13n2o11p2 [mitochondrion] + dutp c9h11n2o14p3 [cytosol] => dtdp c10h13n2o11p2 [cytosol] + dutp c9h11n2o14p3 [mitochondrion]
   Genes: Slc25a19

269. dTDP transport via ADP antiport
   adp c10h12n5o10p2 [mitochondrion] + dtdp c10h13n2o11p2 [cytosol] => adp c10h12n5o10p2 [cytosol] + dtdp c10h13n2o11p2 [mitochondrion]
   Genes: Slc25a19

270. dTTP transport via dTDP antiport
   dtdp c10h13n2o11p2 [mitochondrion] + dttp c10h13n2o14p3 [cytosol] => dtdp c10h13n2o11p2 [cytosol] + dttp c10h13n2o14p3 [mitochondrion]
   Genes: Slc25a19

271. dATP transport via dTDP antiport
   datp c10h12n5o12p3 [cytosol] + dtdp c10h13n2o11p2 [mitochondrion] => datp c10h12n5o12p3 [mitochondrion] + dtdp c10h13n2o11p2 [cytosol]
   Genes: Slc25a19

272. dGTP transport via dTDP antiport
   dgtp c10h12n5o13p3 [cytosol] + dtdp c10h13n2o11p2 [mitochondrion] => dgtp c10h12n5o13p3 [mitochondrion] + dtdp c10h13n2o11p2 [cytosol]
   Genes: Slc25a19

273. dUTP transport via dUDP antiport
   dudp c9h11n2o11p2 [mitochondrion] + dutp c9h11n2o14p3 [cytosol] => dudp c9h11n2o11p2 [cytosol] + dutp c9h11n2o14p3 [mitochondrion]
   Genes: Slc25a19

274. dUDP transport via ADP antiport
   adp c10h12n5o10p2 [mitochondrion] + dudp c9h11n2o11p2 [cytosol] => adp c10h12n5o10p2 [cytosol] + dudp c9h11n2o11p2 [mitochondrion]
   Genes: Slc25a19

275. dTTP transport via dUDP antiport
   dudp c9h11n2o11p2 [mitochondrion] + dttp c10h13n2o14p3 [cytosol] => dudp c9h11n2o11p2 [cytosol] + dttp c10h13n2o14p3 [mitochondrion]
   Genes: Slc25a19

276. dUDP transport via ATP antiport
   atp c10h12n5o13p3 [mitochondrion] + dudp c9h11n2o11p2 [cytosol] => atp c10h12n5o13p3 [cytosol] + dudp c9h11n2o11p2 [mitochondrion]
   Genes: Slc25a19

277. dATP transport via dUDP antiport
   datp c10h12n5o12p3 [cytosol] + dudp c9h11n2o11p2 [mitochondrion] => datp c10h12n5o12p3 [mitochondrion] + dudp c9h11n2o11p2 [cytosol]
   Genes: Slc25a19

278. dCTP transport via dUDP antiport
   dctp c9h12n3o13p3 [cytosol] + dudp c9h11n2o11p2 [mitochondrion] => dctp c9h12n3o13p3 [mitochondrion] + dudp c9h11n2o11p2 [cytosol]
   Genes: Slc25a19

279. dGTP transport via dUDP antiport
   dgtp c10h12n5o13p3 [cytosol] + dudp c9h11n2o11p2 [mitochondrion] => dgtp c10h12n5o13p3 [mitochondrion] + dudp c9h11n2o11p2 [cytosol]
   Genes: Slc25a19

280. dGDP transport via ATP antiport
   atp c10h12n5o13p3 [mitochondrion] + dgdp c10h12n5o10p2 [cytosol] => atp c10h12n5o13p3 [cytosol] + dgdp c10h12n5o10p2 [mitochondrion]
   Genes: Slc25a19

281. dUTP transport via dGDP antiport
   dgdp c10h12n5o10p2 [mitochondrion] + dutp c9h11n2o14p3 [cytosol] => dgdp c10h12n5o10p2 [cytosol] + dutp c9h11n2o14p3 [mitochondrion]
   Genes: Slc25a19

282. Mitochondrial Carrier (MC) TCDB:2.A.29.16.1
   adp c10h12n5o10p2 [mitochondrion] + dgdp c10h12n5o10p2 [cytosol] => adp c10h12n5o10p2 [cytosol] + dgdp c10h12n5o10p2 [mitochondrion]
   Genes: Slc25a19

283. dTTP transport via dGDP antiport
   dgdp c10h12n5o10p2 [mitochondrion] + dttp c10h13n2o14p3 [cytosol] => dgdp c10h12n5o10p2 [cytosol] + dttp c10h13n2o14p3 [mitochondrion]
   Genes: Slc25a19

284. dCTP transport via dGDP antiport
   dctp c9h12n3o13p3 [cytosol] + dgdp c10h12n5o10p2 [mitochondrion] => dgdp c10h12n5o10p2 [cytosol] + dctp c9h12n3o13p3 [mitochondrion]
   Genes: Slc25a19

285. dGTP transport via dGDP antiport
   dgtp c10h12n5o13p3 [cytosol] + dgdp c10h12n5o10p2 [mitochondrion] => dgdp c10h12n5o10p2 [cytosol] + dgtp c10h12n5o13p3 [mitochondrion]
   Genes: Slc25a19

286. dATP transport via dGDP antiport
   datp c10h12n5o12p3 [cytosol] + dgdp c10h12n5o10p2 [mitochondrion] => dgdp c10h12n5o10p2 [cytosol] + datp c10h12n5o12p3 [mitochondrion]
   Genes: Slc25a19

287. HMR_2116
   H+ [cytosol] + calciol; (+)-vitamin d3 [cytosol] <=> H+ [mitochondrion] + calciol; (+)-vitamin d3 [mitochondrion]
   Genes: Fosl1

288. Vitamin D3 transport from mitochondria
   calciol; (+)-vitamin d3 [mitochondrion] <=> calciol; (+)-vitamin d3 [cytosol]
   Genes: Fosl1

289. TCDB:2.A.1.13.5 TCDB:2.A.1.13.1
   H+ [cytosol] + 2-oxobutanoate [cytosol] => H+ [mitochondrion] + 2-oxobutanoate [mitochondrion]
   Genes: Slc16a7 or Slc16a1

290. TCDB:2.A.1.13.5 TCDB:2.A.1.13.1
   H+ [cytosol] + 2-oxobutanoate [mitochondrion] => H+ [mitochondrion] + 2-oxobutanoate [cytosol]
   Genes: Slc16a7 or Slc16a1